Phosphonate and phosphinate metabolism in Ruminococcus bicirculans (metagenomic species pangenome msp_0013)
Subsystem of Gut microbiome atlas model msp_0013, a genome-scale metabolic model of Ruminococcus bicirculans (metagenomic species pangenome msp_0013). It holds 4 reactions.
The model file names no subsystems; reactions are grouped by the subsystem or pathway that their identifiers have in BiGG, VMH, KEGG or MetaCyc, so a group may be only a fragment of its pathway.

1. Phosphoenolpyruvate 2,3-phosphonomutase (rxn00462), EC 5.4.2.9
   Phosphoenolpyruvate → H+ + 3-Phosphonopyruvate  (cytosol)

2. CTP:choline-phosphate cytidylyltransferase (rxn01885), EC 2.7.7.15
   CTP + H+ + 2-Trimethylaminoethylphosphonate ⇌ PPi + CMP-2-trimethylaminoethylphosphonate  (cytosol)

3. (2-Aminoethyl)phosphonate:pyruvate aminotransferase (rxn02900), EC 2.6.1.37
   Pyruvate + Ciliatine ⇌ L-Alanine + Phosphonoacetaldehyde  (cytosol)

4. acetyl-CoA:demethylphosphinothricin N-acetyltransferase (rxn14043), EC 2.3.1.-, 2.3.1.183
   Acetyl-CoA + Demethylphosphinothricin ⇌ CoA + N-Adpt  (cytosol)